halo_metacycmodel_50 (Halo-GEM): purine nucleobases degradation I (anaerobic)
Organism: an organism that the file does not name
5 reactions and 11 genes.

1. guanine deaminase (GUANINE-DEAMINASE-RXN), EC 3.5.4.3
   guanine + H+ + H2O → ammonium + xanthine  (system)
   Genes: g2278 or g3712

2. acetate kinase (ACETATEKIN-RXN), EC 2.7.2.1
   acetate + ATP ⇌ acetyl phosphate + ADP  (system)
   Genes: g0103 or g2905

3. methenyl tetrahydrofolate cyclohydrolase;methenyltetrahydrofolate cyclohydrolase;5,10-methenyltetrahydrofolate 5-hydrolase (decyclizing);5,10-methenyl-tetrahydropteroyl-[gamma-Glu] 5-hydrolase (decyclizing) (METHENYLTHFCYCLOHYDRO-RXN), EC 3.5.4.9
   5-10-METHENYL-THF-GLU-N + H2O ⇌ FORMYL-THF-GLU-N + H+  (system)
   Genes: g2507 or g3915

4. 10-formyltetrahydrofolate hydrolase;formyltetrahydrofolate deformylase (FORMYLTHFDEFORMYL-RXN), EC 3.5.1.10
   FORMYL-THF-GLU-N + H2O → formate + H+ + H4PteGlun  (system)
   Genes: g2364 or g2506 or g3677

5. NAD-dependent formate dehydrogenase;NAD+-dependent formate dehydrogenase (1.2.1.2-RXN), EC 1.17.1.9
   formate + NAD+ ⇌ CO2 + NADH  (system)
   Genes: g2352 or g2354

Genes: g2278, g3712, g2364, g2506, g3677, g0103, g2905, g2352, g2354, g2507, g3915